AGORA2 Clostridium perfringens F262: Starch and sucrose metabolism
Organism: Clostridium perfringens F262
32 reactions and 28 genes.

reaction | equation | compartment | EC | gene rule | PMID
2DOXG6PP: 2-Deoxy-D-glucose 6-phosphate phosphohydrolase | 2-Deoxy-D-glucose 6-phosphate + H2O <=> 2-deoxy-D-glucose + H+ + phosphate | cytosol | 3.1.3.68 | WP_003482482.1 | -
AMY1e: Alpha-Amylase, Extracellular (Strch1 -> Strch2) | 8 H2O + starch, structure 1 (1,6-{7[1,4-Glc], 4[1,4-Glc]}) => 8 D-glucose + starch, structure 2 (1,6-{2[1,4-Glc], [1,4-Glc]}) | extracellular space | - | - | -
O16G2e: Oligo-1, 6-Glucosidase (Strch2 ->Strch3), Extracellular | H2O + starch, structure 2 (1,6-{2[1,4-Glc], [1,4-Glc]}) => D-glucose + Maltose | extracellular space | - | - | -
BGLA: 1,4-beta-D-Glucan glucohydrolase | cellobiose + H2O => 2 D-glucose | cytosol | 3.2.1.21 | HA1_RS13215 | -
MADGBG: beta-glucosidase (methyl-alpha-D-glucoside) | H2O + alpha-Methyl-D-glucoside <=> D-glucose + methanol | cytosol | 3.2.1.21 | HA1_RS13215 | -
MBDGBG: beta-glucosidase | H2O + beta-Methylglucoside <=> D-glucose + methanol | cytosol | 3.2.1.21 | HA1_RS13215 | -
MLTP4: Maltose phosphorylase | Maltose + phosphate <=> beta D-Glucose 1-phosphate + D-glucose | cytosol | 2.4.1.8 | HA1_RS05275 and HA1_RS05275 | -
TREGLUDR2: alpha,alpha-Trehalose:orthophosphate beta-D-glucosyltransferase | phosphate + Trehalose <=> beta D-Glucose 1-phosphate + D-glucose | cytosol | 2.4.1.64 | HA1_RS05275 and HA1_RS05275 | -
S1FBFRCTSLT: Sucrose:sucrose 1F-beta-D-fructosyltransferase | 2 Sucrose <=> 1F-beta-D-Fructosylsucrose + D-glucose | cytosol | - | HA1_RS07295 or WP_003481289.1 | -
DEXTRINASE: Maltodextrin glucosidase (dextrin) | Dextrin + 5 H2O => 6 D-glucose | cytosol | 3.2.1.20 | WP_003480114.1 | -
FFSD: beta-fructofuranosidase | H2O + Sucrose 6-phosphate => D-Fructose + D-Glucose 6-phosphate | cytosol | 3.2.1.26 | - | -
GLCS1: glycogen synthase (ADPGlc) | ADP alpha-D-glucoside(2-) => ADP + Glycogen + H+ | cytosol | 2.4.1.21 | HA1_RS00335 | -
GLCP: glycogen phosphorylase | Glycogen + phosphate => D-Glucose 1-phosphate | cytosol | - | HA1_RS13400 or (WP_003479863.1 or HA1_RS00340) | -
G16BPS: 3 phospho D glyceroyl phosphate alpha D glucose 1 phosphate 6 phosphotransferase | 3-Phospho-D-glyceroyl phosphate + D-Glucose 1-phosphate <=> 3-Phospho-D-glycerate + Alpha-D-Glucose 1,6-bisphosphate | cytosol | - | HA1_RS07160 or HA1_RS01740 or WP_003481585.1 | -
MLTP1: Maltodextrin phosphorylase (maltopentaose) | maltopentaose + phosphate <=> D-Glucose 1-phosphate + Maltotetraose | cytosol | 2.4.1.1 | HA1_RS13400 | -
MLTP2: Maltodextrin phosphorylase (maltohexaose) | Maltohexaose + phosphate <=> D-Glucose 1-phosphate + maltopentaose | cytosol | 2.4.1.1 | HA1_RS13400 | -
MLTP3: Maltodextrin phosphorylase (maltoheptaose) | maltoheptaose + phosphate <=> D-Glucose 1-phosphate + Maltohexaose | cytosol | 2.4.1.1 | HA1_RS13400 | -
AMALT4: Amylomaltase (maltohexaose) | Maltose + Maltohexaose => D-glucose + maltoheptaose | cytosol | 2.4.1.25 | HA1_RS13405 | -
MLTG5: Maltodextrin glucosidase (maltoheptaose) | H2O + maltoheptaose => D-glucose + Maltohexaose | cytosol | 3.2.1.1 | WP_003480114.1 | -
MLTG4: Maltodextrin glucosidase (maltohexaose) | H2O + Maltohexaose => D-glucose + maltopentaose | cytosol | 3.2.1.1 | WP_003480114.1 | -
AMALT3: Amylomaltase (maltopentaose) | Maltose + maltopentaose => D-glucose + Maltohexaose | cytosol | 2.4.1.25 | HA1_RS13405 | -
MLTG3: Maltodextrin glucosidase (maltopentaose) | H2O + maltopentaose => D-glucose + Maltotetraose | cytosol | 3.2.1.1 | WP_003480114.1 | -
AMALT2: Amylomaltase (maltotetraose) | Maltose + Maltotetraose => D-glucose + maltopentaose | cytosol | 2.4.1.25 | HA1_RS13405 | -
MLTG2: Maltodextrin glucosidase (maltotetraose) | H2O + Maltotetraose => D-glucose + maltotriose | cytosol | 3.2.1.1 | WP_003480114.1 | -
AMALT1: Amylomaltase (maltotriose) | Maltose + maltotriose => D-glucose + Maltotetraose | cytosol | 2.4.1.25 | HA1_RS13405 | -
MLTG1: Maltodextrin Glucosidase (Maltotriose) | H2O + maltotriose => D-glucose + Maltose | cytosol | 3.2.1.20 | WP_003480114.1 | -
MALT: Alpha-Glucosidase | H2O + Maltose => 2 D-glucose | cytosol | 3.2.1.20 | WP_003480114.1 or (WP_003482346.1 or HA1_RS02055 or WP_003482049.1 or HA1_RS13410) or HA1_RS06630 or (WP_003482053.1 or WP_003481553.1 or HA1_RS11815 or HA1_RS04245 or WP_003480603.1) | -
MALTATr: maltose O-acetyltransferase | Acetyl-CoA + Maltose <=> Acetyl-maltose + CoA | cytosol | 2.3.1.79 | HA1_RS14685 | -
ISOMALT: Isomaltose 6-alpha-D-glucanohydrolase | H2O + Isomaltose, Brachiose => 2 D-glucose | cytosol | 3.2.1.10 | WP_003480114.1 | -
MALT6PH: maltose-6-phosphate hydrolase | H2O + Maltose 6-phosphate => D-Glucose 6-phosphate + D-glucose | cytosol | 3.2.1.122 | - | -
TRE6PH: trehalose-6-phosphate hydrolase | H2O + alpha,alpha-Trehalose 6-phosphate => D-Glucose 6-phosphate + D-glucose | cytosol | 3.2.1.93 | HA1_RS02760 | -
TREH: Alpha, Alpha-Trehalase | H2O + Trehalose => 2 D-glucose | cytosol | 3.2.1.28 | HA1_RS00735 or WP_003479936.1 | -

Genes: WP_003482482.1, HA1_RS13405, HA1_RS13215, WP_003480114.1, HA1_RS07160, HA1_RS01740, WP_003481585.1, HA1_RS13400, WP_003479863.1, HA1_RS00340, HA1_RS00335, WP_003482346.1, HA1_RS02055, WP_003482049.1, HA1_RS13410, HA1_RS06630, WP_003482053.1, WP_003481553.1, HA1_RS11815, HA1_RS04245, WP_003480603.1, HA1_RS14685, HA1_RS05275, HA1_RS07295, WP_003481289.1, HA1_RS02760, HA1_RS00735, WP_003479936.1